OCT_reduced_model_CF_WT_P2_Bio141 (LewisLabUCSD/iCHO3K): GALACTOSE METABOLISM
Organism: an organism or community that the file does not name
7 reactions and 14 genes.

1. galactokinase (GALK)
   atp c10h12n5o13p3 + d-galactose => H+ + adp c10h12n5o10p2 + alpha-d-galactose 1-phosphate  (cytosol)
   Genes: Galk1 or Galk2

2. BiGGRxn35 (GALT), EC 2.7.7.10, 2.7.7.64
   H+ + Uridine 5'-triphosphate + alpha-d-galactose 1-phosphate <=> diphosphate + udpgalactose  (cytosol)
   Genes: Galt

3. UDPglucose 4-epimerase (UDPG4E), EC 5.1.3.2
   udpglucose <=> udpgalactose  (cytosol)
   Genes: Gale or LOC100759306

4. D-Galactose:NADP+ 1-oxidoreductase (GALOR), EC 1.1.1.21
   H+ + NADPH + d-galactose <=> NADP+ + galactitol  (cytosol)
   Genes: Akr1b1 or Akr1b8 or Akr1a1

5. UTP-glucose-1-phosphate uridylyltransferase (GALU)
   H+ + Uridine 5'-triphosphate + d-glucose 1-phosphate <=> diphosphate + udpglucose  (cytosol)
   Genes: Ugp2

6. b-galactosidase, extracellular (LACZe), EC 3.2.1.108, 3.2.1.23
   h2o + lactose c12h22o11 => d-galactose + d-glucose  (extracellular space)
   Genes: Lct or Glb1

7. UDPgalactose:D-glucose 4-beta-D-galactosyltransferase, Golgi apparatus (UGALGTg), EC 2.4.1.22
   udpgalactose + d-glucose => H+ + udp c9h11n2o12p2 + lactose c12h22o11  (Golgi apparatus)
   Genes: (B4galt1 and Lalba) or (B4galt2 and Lalba)

Genes: Galk1, Galk2, Akr1b1, Akr1b8, Akr1a1, Galt, Ugp2, Lct, Glb1, Gale, LOC100759306, B4galt1, Lalba, B4galt2